Biosynthesis of cofactors - Microbacterium rhizosphaerae
KEGG pathway mrg01240
Organism: Microbacterium rhizosphaerae (Prokaryotes > Bacteria > Actinomycetota > Microbacterium)
The steps and any description are KEGG's general ones. This genome's genes are matched to them by orthology.
Class: Pathway map

[Pyrimidine ribonucleotide biosynthesis, UMP => UDP/UTP,CDP/CTP (module M00052, complete in this genome)]
Step 1: UMP <=> UDP. ATP + UMP <=> ADP + UDP (R00158, EC 2.7.4.22). Catalysed by uridylate kinase: pyrH (SM116_10455).
Step 2: UDP <=> UTP. ATP + UDP <=> ADP + UTP (R00156, EC 2.7.4.6). Catalysed by nucleoside-diphosphate kinase: ndk (SM116_08350).
Step 3: UTP => CTP. ATP + UTP + Ammonia <=> ADP + Orthophosphate + CTP (R00571, EC 6.3.4.2). Catalysed by CTP synthase: SM116_07300. Alternatively: ATP + UTP + L-Glutamine + H2O <=> ADP + Orthophosphate + CTP + L-Glutamate (R00573, EC 6.3.4.2). Catalysed by CTP synthase: SM116_07300.
Step 4: CTP <=> CDP. ATP + CDP <=> ADP + CTP (R00570, EC 2.7.4.6). Catalysed by nucleoside-diphosphate kinase: ndk.

[NAD biosynthesis, aspartate => quinolinate => NAD (module M00115, complete in this genome)]
Step 1: L-Aspartate => Iminoaspartate. L-Aspartate + Oxygen <=> Iminoaspartate + Hydrogen peroxide (R00481, EC 1.4.3.16). Catalysed by L-aspartate oxidase: nadB (SM116_11895).
Step 2: Iminoaspartate => Quinolinate. Quinolinate + 2 H2O + Orthophosphate <=> Iminoaspartate + Glycerone phosphate (R04292, EC 2.5.1.72). Catalysed by quinolinate synthase: nadA (SM116_11890).
Step 3: Quinolinate => Nicotinate D-ribonucleotide. Nicotinate D-ribonucleotide + Diphosphate + CO2 <=> Quinolinate + 5-Phospho-alpha-D-ribose 1-diphosphate (R03348, EC 2.4.2.19). Catalysed by nicotinate-nucleotide pyrophosphorylase (carboxylating): nadC (SM116_11900).
Step 4: Nicotinate D-ribonucleotide => Deamino-NAD+. ATP + Nicotinate D-ribonucleotide <=> Diphosphate + Deamino-NAD+ (R03005, EC 2.7.7.18). Catalysed by nicotinate-nucleotide adenylyltransferase: nadD (SM116_08410).
Step 5: Deamino-NAD+ => NAD+. ATP + Deamino-NAD+ + L-Glutamine + H2O <=> AMP + Diphosphate + NAD+ + L-Glutamate (R00257, EC 6.3.5.1). Catalysed by NAD+ synthase (glutamine-hydrolysing): SM116_15920.

[Coenzyme A biosynthesis, pantothenate => CoA (module M00120, complete in this genome)]
Step 1: Pantothenate => D-4'-Phosphopantothenate. ATP + Pantothenate <=> ADP + D-4'-Phosphopantothenate (R03018, EC 2.7.1.33). Catalysed by type I pantothenate kinase: coaA (SM116_04610).
Step 2: D-4'-Phosphopantothenate => (R)-4'-Phosphopantothenoyl-L-cysteine. CTP + D-4'-Phosphopantothenate + L-Cysteine <=> CMP + Diphosphate + (R)-4'-Phosphopantothenoyl-L-cysteine (R04231, EC 6.3.2.5). Catalysed by phosphopantothenoylcysteine decarboxylase / phosphopantothenate---cysteine ligase: coaBC (SM116_17480).
Step 3: (R)-4'-Phosphopantothenoyl-L-cysteine => Pantetheine 4'-phosphate. (R)-4'-Phosphopantothenoyl-L-cysteine <=> Pantetheine 4'-phosphate + CO2 (R03269, EC 4.1.1.36). Catalysed by phosphopantothenoylcysteine decarboxylase / phosphopantothenate---cysteine ligase: coaBC.
Step 4: Pantetheine 4'-phosphate => Dephospho-CoA. ATP + Pantetheine 4'-phosphate <=> Diphosphate + Dephospho-CoA (R03035, EC 2.7.7.3). Catalysed by pantetheine-phosphate adenylyltransferase: coaD (SM116_10665).
Step 5: Dephospho-CoA => CoA. ATP + Dephospho-CoA <=> ADP + CoA (R00130, EC 2.7.1.24). Catalysed by dephospho-CoA kinase: coaE (SM116_10300).

[Adenine ribonucleotide biosynthesis, IMP => ADP,ATP (module M00049, complete in this genome)]
Step 1: IMP => N6-(1,2-Dicarboxyethyl)-AMP. GTP + IMP + L-Aspartate <=> GDP + Orthophosphate + N6-(1,2-Dicarboxyethyl)-AMP (R01135, EC 6.3.4.4). Catalysed by adenylosuccinate synthase: SM116_01085.
Step 2: N6-(1,2-Dicarboxyethyl)-AMP => AMP. N6-(1,2-Dicarboxyethyl)-AMP <=> Fumarate + AMP (R01083, EC 4.3.2.2). Catalysed by adenylosuccinate lyase: purB (SM116_01715).
Step 3: AMP => ADP. ATP + AMP <=> 2 ADP (R00127, EC 2.7.4.3). Catalysed by adenylate kinase: SM116_04510.
Step 4: ADP => ATP. ATP + NDP <=> ADP + Nucleoside triphosphate (R00331, EC 2.7.4.6). Catalysed by nucleoside-diphosphate kinase: ndk.

[C1-unit interconversion, prokaryotes (module M00140, complete in this genome)]
Step 1: Tetrahydrofolate => 5,10-Methylenetetrahydrofolate. 5,10-Methylenetetrahydrofolate + Glycine + H2O <=> Tetrahydrofolate + L-Serine (R00945, EC 2.1.2.1). Catalysed by glycine hydroxymethyltransferase: glyA (SM116_05115).
Step 2: 5,10-Methylenetetrahydrofolate <=> 5,10-Methenyltetrahydrofolate. 5,10-Methylenetetrahydrofolate + NADP+ <=> 5,10-Methenyltetrahydrofolate + NADPH (R01220, EC 1.5.1.5). Catalysed by methylenetetrahydrofolate dehydrogenase (NADP+) / methenyltetrahydrofolate cyclohydrolase: SM116_05120.
Step 3: 5,10-Methenyltetrahydrofolate <=> 10-Formyltetrahydrofolate. 5,10-Methenyltetrahydrofolate + H2O <=> 10-Formyltetrahydrofolate + H+ (R01655, EC 3.5.4.9). Catalysed by methylenetetrahydrofolate dehydrogenase (NADP+) / methenyltetrahydrofolate cyclohydrolase: SM116_05120.
Step 4: 10-Formyltetrahydrofolate => Tetrahydrofolate. Tetrahydrofolate + Formate + ATP <=> ADP + Orthophosphate + 10-Formyltetrahydrofolate (R00943, EC 6.3.4.3). Catalysed by formate--tetrahydrofolate ligase: SM116_00690.

[Lipoic acid biosynthesis, plants and bacteria, octanoyl-ACP => dihydrolipoyl-E2/H (module M00881, complete in this genome)]
Step 1: Octanoyl-[acp] => [Lipoyl-carrier protein E2]-N6-octanoyl-L-lysine. Octanoyl-[acp] + Lipoyl-carrier protein E2 <=> [Lipoyl-carrier protein E2]-N6-octanoyl-L-lysine + Acyl-carrier protein (R12427, EC 2.3.1.181). Catalysed by lipoyl(octanoyl) transferase: lipB (SM116_10605).
Step 2: [Lipoyl-carrier protein E2]-N6-octanoyl-L-lysine => Enzyme N6-(dihydrolipoyl)lysine. [Lipoyl-carrier protein E2]-N6-octanoyl-L-lysine + [Fe-S] cluster scaffold protein carrying a [4Fe-4S]2+ cluster + 2 S-Adenosyl-L-methionine + 2 Reduced [2Fe-2S] ferredoxin + 8 H+ <=> Enzyme N6-(dihydrolipoyl)lysine + [Fe-S] cluster scaffold protein + 2 Hydrogen sulfide + 4 Fe2+ + 2 L-Methionine + 2 5'-Deoxyadenosine + 2 Oxidized [2Fe-2S] ferredoxin (R12423, EC 2.8.1.8). Catalysed by lipoyl synthase: lipA (SM116_10610).
Step 3: From the substrate of step 1: Octanoyl-[acp] => [Glycine cleavage system H]-N6-octanoyl-L-lysine. Octanoyl-[acp] + Glycine cleavage system H <=> [Glycine cleavage system H]-N6-octanoyl-L-lysine + Acyl-carrier protein (R12428, EC 2.3.1.181). Catalysed by lipoyl(octanoyl) transferase: lipB.
Step 4: [Glycine cleavage system H]-N6-octanoyl-L-lysine => Dihydrolipoylprotein. [Glycine cleavage system H]-N6-octanoyl-L-lysine + [Fe-S] cluster scaffold protein carrying a [4Fe-4S]2+ cluster + 2 S-Adenosyl-L-methionine + 2 Reduced [2Fe-2S] ferredoxin + 8 H+ <=> Dihydrolipoylprotein + [Fe-S] cluster scaffold protein + 2 Hydrogen sulfide + 4 Fe2+ + 2 L-Methionine + 2 5'-Deoxyadenosine + 2 Oxidized [2Fe-2S] ferredoxin (R12424, EC 2.8.1.8). Catalysed by lipoyl synthase: lipA.

[Heme biosynthesis, plants and bacteria, glutamate => heme (module M00121, partly present)]
Step 1: L-Glutamate => L-Glutamyl-tRNA(Glu). tRNA(Glu) + L-Glutamate + ATP <=> L-Glutamyl-tRNA(Glu) + Diphosphate + AMP (R05578, EC 6.1.1.17). Catalysed by glutamyl-tRNA synthetase: gltX (SM116_11110).
Step 2: L-Glutamyl-tRNA(Glu) => (S)-4-Amino-5-oxopentanoate. L-Glutamyl-tRNA(Glu) + NADPH + H+ <=> (S)-4-Amino-5-oxopentanoate + tRNA(Glu) + NADP+ (R04109, EC 1.2.1.70). Catalysed by glutamyl-tRNA reductase: SM116_12660.
Step 3: (S)-4-Amino-5-oxopentanoate => 5-Aminolevulinate. 5-Aminolevulinate <=> (S)-4-Amino-5-oxopentanoate (R02272, EC 5.4.3.8). Catalysed by glutamate-1-semialdehyde 2,1-aminomutase: hemL (SM116_03135).
Step 4: 5-Aminolevulinate => Porphobilinogen. 2 5-Aminolevulinate <=> Porphobilinogen + 2 H2O (R00036, EC 4.2.1.24). Catalysed by porphobilinogen synthase: hemB (SM116_03130).
Step 5: Porphobilinogen => Hydroxymethylbilane. 4 Porphobilinogen + H2O <=> Hydroxymethylbilane + 4 Ammonia (R00084, EC 2.5.1.61). Catalysed by hydroxymethylbilane synthase: hemC (SM116_12640).
Step 6: Hydroxymethylbilane => Uroporphyrinogen III. Hydroxymethylbilane <=> Uroporphyrinogen III + H2O (R03165, EC 4.2.1.75). Catalysed by uroporphyrinogen-III synthase: SM116_10550.
Step 7: Uroporphyrinogen III => Coproporphyrinogen III. Uroporphyrinogen III <=> Coproporphyrinogen III + 4 CO2 (R03197, EC 4.1.1.37). Catalysed by uroporphyrinogen decarboxylase: hemE (SM116_12655).
Step 8: Coproporphyrinogen III => Protoporphyrinogen IX. Reaction R03220 or R06895. No gene is listed for this step.
Step 9: Protoporphyrinogen IX => Protoporphyrin. Protoporphyrinogen IX + 3 Oxygen <=> Protoporphyrin + 3 Hydrogen peroxide (R03222, EC 1.3.3.4). Catalysed by protoporphyrinogen/coproporphyrinogen III oxidase: SM116_03105. Alternatively: Protoporphyrinogen IX + 3 Quinone <=> Protoporphyrin + 3 Hydroquinone (R09489, EC 1.3.5.3). Catalysed by menaquinone-dependent protoporphyrinogen oxidase: SM116_04795.
Step 10: Protoporphyrin => Heme. Protoporphyrin + Fe2+ <=> Heme + 2 H+ (R00310, EC 4.98.1.1). Catalysed by protoporphyrin/coproporphyrin ferrochelatase: SM116_12645.

[Riboflavin biosynthesis, plants and bacteria, GTP => riboflavin/FMN/FAD (module M00125, partly present)]
Step 1: GTP => 2,5-Diamino-6-(5-phospho-D-ribosylamino)pyrimidin-4(3H)-one. GTP + 4 H2O <=> Formate + 2,5-Diamino-6-(5-phospho-D-ribosylamino)pyrimidin-4(3H)-one + 2 Orthophosphate (R00425, EC 3.5.4.25). Catalysed by GTP cyclohydrolase II: ribA (SM116_15470); 3,4-dihydroxy 2-butanone 4-phosphate synthase / GTP cyclohydrolase II: ribA (SM116_05500).
Step 2: 2,5-Diamino-6-(5-phospho-D-ribosylamino)pyrimidin-4(3H)-one => 5-Amino-6-(5'-phosphoribosylamino)uracil. 2,5-Diamino-6-(5-phospho-D-ribosylamino)pyrimidin-4(3H)-one + H2O <=> 5-Amino-6-(5'-phosphoribosylamino)uracil + Ammonia (R03459, EC 3.5.4.26). Catalysed by diaminohydroxyphosphoribosylaminopyrimidine deaminase / 5-amino-6-(5-phosphoribosylamino)uracil reductase: ribD (SM116_05510).
Step 3: 5-Amino-6-(5'-phosphoribosylamino)uracil => 5-Amino-6-(5'-phospho-D-ribitylamino)uracil. 5-Amino-6-(5'-phospho-D-ribitylamino)uracil + NADP+ <=> 5-Amino-6-(5'-phosphoribosylamino)uracil + NADPH + H+ (R03458, EC 1.1.1.193). Catalysed by diaminohydroxyphosphoribosylaminopyrimidine deaminase / 5-amino-6-(5-phosphoribosylamino)uracil reductase: ribD.
Step 4: 5-Amino-6-(5'-phospho-D-ribitylamino)uracil => 5-Amino-6-(1-D-ribitylamino)uracil. Reaction R07280. No gene is listed for this step.
Step 5: New starting compound: D-Ribulose 5-phosphate => L-3,4-Dihydroxybutan-2-one 4-phosphate. D-Ribulose 5-phosphate <=> L-3,4-Dihydroxybutan-2-one 4-phosphate + Formate (R07281, EC 4.1.99.12). Catalysed by 3,4-dihydroxy 2-butanone 4-phosphate synthase / GTP cyclohydrolase II: ribA.
Step 6: 5-Amino-6-(1-D-ribitylamino)uracil + L-3,4-Dihydroxybutan-2-one 4-phosphate => 6,7-Dimethyl-8-(D-ribityl)lumazine. 5-Amino-6-(1-D-ribitylamino)uracil + L-3,4-Dihydroxybutan-2-one 4-phosphate <=> 6,7-Dimethyl-8-(D-ribityl)lumazine + 2 H2O + Orthophosphate (R04457, EC 2.5.1.78). Catalysed by 6,7-dimethyl-8-ribityllumazine synthase: ribH (SM116_05495).
Step 7: 6,7-Dimethyl-8-(D-ribityl)lumazine => Riboflavin. 2 6,7-Dimethyl-8-(D-ribityl)lumazine <=> Riboflavin + 5-Amino-6-(1-D-ribitylamino)uracil (R00066, EC 2.5.1.9). Catalysed by riboflavin synthase: SM116_05505.
Step 8: Riboflavin => FMN. ATP + Riboflavin <=> ADP + FMN (R00549, EC 2.7.1.26). Catalysed by riboflavin kinase / FMN adenylyltransferase: SM116_13560.
Step 9: FMN => FAD. ATP + FMN <=> Diphosphate + FAD (R00161, EC 2.7.7.2). Catalysed by riboflavin kinase / FMN adenylyltransferase: SM116_13560.

[Heme biosynthesis, bacteria, glutamyl-tRNA => coproporphyrin III => heme (module M00926, partly present)]
Step 1: L-Glutamyl-tRNA(Glu) => (S)-4-Amino-5-oxopentanoate. Reaction R04109 (SM116_12660), as in step 2 of module M00121.
Step 2: (S)-4-Amino-5-oxopentanoate => 5-Aminolevulinate. Reaction R02272 (hemL), as in step 3 of module M00121.
Step 3: 5-Aminolevulinate => Porphobilinogen. Reaction R00036 (hemB), as in step 4 of module M00121.
Step 4: Porphobilinogen => Hydroxymethylbilane. Reaction R00084 (hemC), as in step 5 of module M00121.
Step 5: Hydroxymethylbilane => Uroporphyrinogen III. Reaction R03165 (SM116_10550), as in step 6 of module M00121.
Step 6: Uroporphyrinogen III => Coproporphyrinogen III. Reaction R03197 (hemE), as in step 7 of module M00121.
Step 7: Coproporphyrinogen III => Coproporphyrin III. Coproporphyrinogen III + 3 Oxygen <=> Coproporphyrin III + 3 Hydrogen peroxide (R04178, EC 1.3.3.15). Catalysed by protoporphyrinogen/coproporphyrinogen III oxidase: SM116_03105.
Step 8: Coproporphyrin III => Fe-coproporphyrin III. Fe-coproporphyrin III + 2 H+ <=> Coproporphyrin III + Fe2+ (R11329, EC 4.99.1.9). Catalysed by protoporphyrin/coproporphyrin ferrochelatase: SM116_12645.
Step 9: Fe-coproporphyrin III => Heme. Reaction R11522. No gene is listed for this step.

[Tetrahydrofolate biosynthesis, mediated by ribA and trpF, GTP => THF (module M00840, partly present)]
Step 1: GTP => 2,5-Diamino-6-(5-phospho-D-ribosylamino)pyrimidin-4(3H)-one. Reaction R00425 (ribA), as in step 1 of module M00125.
Step 2: 2,5-Diamino-6-(5-phospho-D-ribosylamino)pyrimidin-4(3H)-one => Dihydroneopterin phosphate. Reaction R11072. No gene is listed for this step.
Step 3: Dihydroneopterin phosphate => 7,8-Dihydroneopterin. Reaction R04621. No gene is listed for this step.
Step 4: 7,8-Dihydroneopterin => 6-(Hydroxymethyl)-7,8-dihydropterin. 7,8-Dihydroneopterin <=> Glycolaldehyde + 6-(Hydroxymethyl)-7,8-dihydropterin (R03504, EC 4.1.2.25). Catalysed by 7,8-dihydroneopterin aldolase/epimerase/oxygenase: folB (SM116_00375).
Step 5: 6-(Hydroxymethyl)-7,8-dihydropterin => 6-Hydroxymethyl-7,8-dihydropterin diphosphate. ATP + 6-(Hydroxymethyl)-7,8-dihydropterin <=> AMP + 6-Hydroxymethyl-7,8-dihydropterin diphosphate (R03503, EC 2.7.6.3). Catalysed by 2-amino-4-hydroxy-6-hydroxymethyldihydropteridine diphosphokinase: folK (SM116_00370).
Step 6: From the product of step 4: 6-(Hydroxymethyl)-7,8-dihydropterin => Dihydropteroate. 6-(Hydroxymethyl)-7,8-dihydropterin + 4-Aminobenzoate <=> Dihydropteroate + H2O (R03066, EC 2.5.1.15). Catalysed by dihydropteroate synthase: folP (SM116_00380), folP (SM116_13725).
Step 7: From the product of step 5: 6-Hydroxymethyl-7,8-dihydropterin diphosphate => Dihydropteroate. 6-Hydroxymethyl-7,8-dihydropterin diphosphate + 4-Aminobenzoate <=> Diphosphate + Dihydropteroate (R03067, EC 2.5.1.15). Catalysed by dihydropteroate synthase: folP.
Step 8: Dihydropteroate => Dihydrofolate. ATP + Dihydropteroate + L-Glutamate <=> ADP + Orthophosphate + Dihydrofolate (R02237, EC 6.3.2.12, 6.3.2.17). Catalysed by dihydrofolate synthase / folylpolyglutamate synthase: SM116_08340.
Step 9: Dihydrofolate <=> Tetrahydrofolate. Tetrahydrofolate + NAD+ <=> Dihydrofolate + NADH + H+ (R00936, EC 1.5.1.3). Catalysed by dihydrofolate reductase: SM116_13360. Alternatively: Tetrahydrofolate + NADP+ <=> Dihydrofolate + NADPH + H+ (R00939, EC 1.5.1.3). Catalysed by dihydrofolate reductase: SM116_13360.

[De novo pyrimidine biosynthesis, glutamine (+ PRPP) => UMP (module M00051, partly present)]
Step 1: L-Glutamine => Carbamoyl phosphate. 2 ATP + L-Glutamine + HCO3- + H2O <=> 2 ADP + Orthophosphate + L-Glutamate + Carbamoyl phosphate (R00575, EC 6.3.5.5). Catalysed by carbamoyl-phosphate synthase large subunit: carB (SM116_09670); carbamoyl-phosphate synthase small subunit: carA (SM116_09665).
Step 2: Carbamoyl phosphate => N-Carbamoyl-L-aspartate. Carbamoyl phosphate + L-Aspartate <=> Orthophosphate + N-Carbamoyl-L-aspartate (R01397, EC 2.1.3.2). Catalysed by aspartate carbamoyltransferase catalytic subunit: SM116_09650.
Step 3: N-Carbamoyl-L-aspartate => (S)-Dihydroorotate. (S)-Dihydroorotate + H2O <=> N-Carbamoyl-L-aspartate (R01993, EC 3.5.2.3). Catalysed by dihydroorotase: SM116_09655.
Step 4: (S)-Dihydroorotate => Orotate. (S)-Dihydroorotate + Quinone <=> Orotate + Hydroquinone (R01868, EC 1.3.5.2). Catalysed by dihydroorotate dehydrogenase: SM116_07925.
Step 5: Orotate + 5-Phospho-alpha-D-ribose 1-diphosphate => Orotidine 5'-phosphate. Orotidine 5'-phosphate + Diphosphate <=> Orotate + 5-Phospho-alpha-D-ribose 1-diphosphate (R01870, EC 2.4.2.10). Catalysed by orotate phosphoribosyltransferase: pyrE (SM116_02820).
Step 6: Orotidine 5'-phosphate => UMP. Orotidine 5'-phosphate <=> UMP + CO2 (R00965, EC 4.1.1.23). Catalysed by orotidine-5'-phosphate decarboxylase: pyrF (SM116_09675).

[Menaquinone biosynthesis, chorismate (+ polyprenyl-PP) => menaquinol (module M00116, partly present)]
Step 1: Chorismate <=> Isochorismate. Reaction R01717. No gene is listed for this step.
Step 2: Isochorismate => 2-Succinyl-5-enolpyruvyl-6-hydroxy-3-cyclohexene-1-carboxylate. Isochorismate + 2-Oxoglutarate <=> 2-Succinyl-5-enolpyruvyl-6-hydroxy-3-cyclohexene-1-carboxylate + CO2 (R08165, EC 2.2.1.9). Catalysed by 2-succinyl-5-enolpyruvyl-6-hydroxy-3-cyclohexene-1-carboxylate synthase: menD (SM116_15675).
Step 3: 2-Succinyl-5-enolpyruvyl-6-hydroxy-3-cyclohexene-1-carboxylate => (1R,6R)-6-Hydroxy-2-succinylcyclohexa-2,4-diene-1-carboxylate. Reaction R08166. No gene is listed for this step.
Step 4: (1R,6R)-6-Hydroxy-2-succinylcyclohexa-2,4-diene-1-carboxylate => 2-Succinylbenzoate. 2-Succinylbenzoate + H2O <=> (1R,6R)-6-Hydroxy-2-succinylcyclohexa-2,4-diene-1-carboxylate (R04031, EC 4.2.1.113). Catalysed by o-succinylbenzoate synthase: menC (SM116_03050), SM116_15735.
Step 5: 2-Succinylbenzoate => 2-Succinylbenzoyl-CoA. ATP + 2-Succinylbenzoate + CoA <=> AMP + Diphosphate + 2-Succinylbenzoyl-CoA (R04030, EC 6.2.1.26). Catalysed by o-succinylbenzoate---CoA ligase: SM116_15700.
Step 6: 2-Succinylbenzoyl-CoA => 1,4-Dihydroxy-2-naphthoyl-CoA. 2-Succinylbenzoyl-CoA <=> 1,4-Dihydroxy-2-naphthoyl-CoA + H2O (R07263, EC 4.1.3.36). Catalysed by naphthoate synthase: SM116_15705.
Step 7: 1,4-Dihydroxy-2-naphthoyl-CoA => 1,4-Dihydroxy-2-naphthoate. Reaction R07262. No gene is listed for this step.
Step 8: 1,4-Dihydroxy-2-naphthoate + all-trans-Polyprenyl diphosphate => Demethylmenaquinol. all-trans-Polyprenyl diphosphate + 1,4-Dihydroxy-2-naphthoate <=> Demethylmenaquinol + Diphosphate + CO2 (R10757, EC 2.5.1.74). Catalysed by 1,4-dihydroxy-2-naphthoate polyprenyltransferase: SM116_15690.
Step 9: Demethylmenaquinol => Menaquinol. Demethylmenaquinol + S-Adenosyl-L-methionine <=> Menaquinol + S-Adenosyl-L-homocysteine (R09736, EC 2.1.1.163). Catalysed by demethylmenaquinone methyltransferase / 2-methoxy-6-polyprenyl-1,4-benzoquinol methylase: SM116_15590.

[NAD biosynthesis, tryptophan => quinolinate => NAD (module M00912, partly present)]
Step 1: L-Tryptophan => L-Formylkynurenine. L-Tryptophan + Oxygen <=> L-Formylkynurenine (R00678, EC 1.13.11.11). Catalysed by tryptophan 2,3-dioxygenase: kynA (SM116_00560).
Step 2: L-Formylkynurenine => L-Kynurenine. Reaction R01959. No gene is listed for this step.
Step 3: L-Kynurenine => 3-Hydroxy-L-kynurenine. Reaction R01960. No gene is listed for this step.
Step 4: 3-Hydroxy-L-kynurenine => 3-Hydroxyanthranilate. 3-Hydroxy-L-kynurenine + H2O <=> 3-Hydroxyanthranilate + L-Alanine (R02668, EC 3.7.1.3). Catalysed by kynureninase: SM116_00570.
Step 5: 3-Hydroxyanthranilate => 2-Amino-3-carboxymuconate semialdehyde. Reaction R02665. No gene is listed for this step.
Step 6: 2-Amino-3-carboxymuconate semialdehyde => Quinolinate. Quinolinate + H2O <=> 2-Amino-3-carboxymuconate semialdehyde (R04293). Non-enzymatic.
Step 7: Quinolinate => Nicotinate D-ribonucleotide. Reaction R03348 (nadC), as in step 3 of module M00115.
Step 8: Nicotinate D-ribonucleotide => Deamino-NAD+. Reaction R03005 (nadD), as in step 4 of module M00115.
Step 9: Deamino-NAD+ => NAD+. Reaction R00257 (SM116_15920), as in step 5 of module M00115.

[Pantothenate biosynthesis, valine/L-aspartate => pantothenate (module M00119, partly present)]
Step 1: L-Valine <=> 3-Methyl-2-oxobutanoic acid. L-Valine + 2-Oxoglutarate <=> 3-Methyl-2-oxobutanoic acid + L-Glutamate (R01214, EC 2.6.1.42). Catalysed by branched-chain amino acid aminotransferase: SM116_11135.
Step 2: 3-Methyl-2-oxobutanoic acid => 2-Dehydropantoate. 5,10-Methylenetetrahydrofolate + 3-Methyl-2-oxobutanoic acid + H2O <=> Tetrahydrofolate + 2-Dehydropantoate (R01226, EC 2.1.2.11). Catalysed by 3-methyl-2-oxobutanoate hydroxymethyltransferase: panB (SM116_11270).
Step 3: 2-Dehydropantoate => (R)-Pantoate. Reaction R02472. No gene is listed for this step.
Step 4: New starting compound: L-Aspartate => beta-Alanine. L-Aspartate <=> beta-Alanine + CO2 (R00489, EC 4.1.1.11). Catalysed by aspartate 1-decarboxylase: panD (SM116_16285).
Step 5: (R)-Pantoate + beta-Alanine => Pantothenate. ATP + (R)-Pantoate + beta-Alanine <=> AMP + Diphosphate + Pantothenate (R02473, EC 6.3.2.1). Catalysed by pantoate--beta-alanine ligase: SM116_00345, panC (SM116_11280).

[F420 biosynthesis, archaea (module M00378, partly present)]
Step 1: 5-Amino-6-(1-D-ribitylamino)uracil => 5-Amino-5-(4-hydroxybenzyl)-6-(D-ribitylimino)-5,6-dihydrouracil. Reaction R12161. No gene is listed for this step.
Step 2: 5-Amino-5-(4-hydroxybenzyl)-6-(D-ribitylimino)-5,6-dihydrouracil => 7,8-Didemethyl-8-hydroxy-5-deazariboflavin. Reaction R12162. No gene is listed for this step.
Step 3: New starting compound: (2S)-2-Phospholactate => (2S)-Lactyl-2-diphospho-5'-guanosine. (2S)-2-Phospholactate + GTP <=> (2S)-Lactyl-2-diphospho-5'-guanosine + Diphosphate (R09397, EC 2.7.7.68). Catalysed by 2-phospho-L-lactate/phosphoenolpyruvate guanylyltransferase: cofC (SM116_03175).
Step 4: (2S)-Lactyl-2-diphospho-5'-guanosine + 7,8-Didemethyl-8-hydroxy-5-deazariboflavin => Coenzyme F420-0. 7,8-Didemethyl-8-hydroxy-5-deazariboflavin + (2S)-Lactyl-2-diphospho-5'-guanosine <=> Coenzyme F420-0 + GMP (R09398, EC 2.7.8.28). Catalysed by LPPG:FO 2-phospho-L-lactate transferase: cofD (SM116_03140).
Step 5: Coenzyme F420-0 => Coenzyme F420-1. Coenzyme F420-0 + GTP + L-Glutamate <=> Coenzyme F420-1 + GDP + Orthophosphate (R09399, EC 6.3.2.31). Catalysed by coenzyme F420-0:L-glutamate ligase / coenzyme F420-1:gamma-L-glutamate ligase: cofE (SM116_03455).
Step 6: Coenzyme F420-1 => Coenzyme F420. Coenzyme F420-1 + GTP + L-Glutamate <=> Coenzyme F420 + GDP + Orthophosphate (R09400, EC 6.3.2.34). Catalysed by coenzyme F420-0:L-glutamate ligase / coenzyme F420-1:gamma-L-glutamate ligase: cofE.

[Molybdenum cofactor biosynthesis, GTP => molybdenum cofactor (module M00880, partly present)]
Step 1: GTP => (8S)-3',8-Cyclo-7,8-dihydroguanosine 5'-triphosphate. GTP + S-Adenosyl-L-methionine + Reduced acceptor <=> (8S)-3',8-Cyclo-7,8-dihydroguanosine 5'-triphosphate + 5'-Deoxyadenosine + L-Methionine + Acceptor (R09394, EC 4.1.99.22). Catalysed by GTP 3',8-cyclase: moaA (SM116_02480).
Step 2: (8S)-3',8-Cyclo-7,8-dihydroguanosine 5'-triphosphate => Precursor Z. (8S)-3',8-Cyclo-7,8-dihydroguanosine 5'-triphosphate + H2O <=> Precursor Z + Diphosphate (R11372, EC 4.6.1.17). Catalysed by cyclic pyranopterin monophosphate synthase: moaC (SM116_02455).
Step 3: Precursor Z => Molybdopterin. Precursor Z + 2 Thiocarboxy-[sulfur-carrier protein] <=> Molybdopterin + 2 Sulfur-carrier protein (R09395, EC 2.8.1.12). Catalysed by molybdopterin synthase catalytic subunit: SM116_02475.
Step 4: Molybdopterin => Adenylated molybdopterin. Reaction R09726. No gene is listed for this step.
Step 5: Adenylated molybdopterin => Molybdoenzyme molybdenum cofactor. Adenylated molybdopterin + Molybdate <=> Molybdoenzyme molybdenum cofactor + AMP + H2O (R09735, EC 2.10.1.1). Catalysed by molybdopterin molybdotransferase: SM116_02460, SM116_14705.

[Further reactions]
* Uroporphyrinogen III => Precorrin 2. 2 S-Adenosyl-L-methionine + Uroporphyrinogen III <=> 2 S-Adenosyl-L-homocysteine + Precorrin 2 (R03194, EC 2.1.1.107). Catalysed by uroporphyrin-III C-methyltransferase: cobA (SM116_02165), cobA (SM116_10545).
* Malonyl-[acp] methyl ester => 3-Ketoglutaryl-[acp] methyl ester. Malonyl-[acp] methyl ester + Malonyl-[acyl-carrier protein] <=> 3-Ketoglutaryl-[acp] methyl ester + CO2 + Acyl-carrier protein (R10115, EC 2.3.1.179). Catalysed by 3-oxoacyl-[acyl-carrier-protein] synthase II: SM116_09110.
* 3-Ketoglutaryl-[acp] methyl ester => 3-Hydroxyglutaryl-[acp] methyl ester. 3-Ketoglutaryl-[acp] methyl ester + NADPH + H+ <=> 3-Hydroxyglutaryl-[acp] methyl ester + NADP+ (R10116, EC 1.1.1.100). Catalysed by 3-oxoacyl-[acyl-carrier protein] reductase: fabG (SM116_10110), SM116_15790.
* Glutaryl-[acp] methyl ester => 3-Ketopimeloyl-[acp] methyl ester. Glutaryl-[acp] methyl ester + Malonyl-[acyl-carrier protein] <=> 3-Ketopimeloyl-[acp] methyl ester + CO2 + Acyl-carrier protein (R10119, EC 2.3.1.179). Catalysed by 3-oxoacyl-[acyl-carrier-protein] synthase II: SM116_09110.
* 3-Ketopimeloyl-[acp] methyl ester => 3-Hydroxypimeloyl-[acp] methyl ester. 3-Ketopimeloyl-[acp] methyl ester + NADPH + H+ <=> 3-Hydroxypimeloyl-[acp] methyl ester + NADP+ (R10120, EC 1.1.1.100). Catalysed by 3-oxoacyl-[acyl-carrier protein] reductase: fabG, SM116_15790.
* Thiamin monophosphate => Thiamin diphosphate. ATP + Thiamin monophosphate <=> ADP + Thiamin diphosphate (R00617, EC 2.7.4.16). Catalysed by thiamine-monophosphate kinase: thiL (SM116_10685).
* 2-Methoxy-6-all-trans-polyprenyl-1,4-benzoquinol => 5-Methoxy-2-methyl-3-(all-trans-polyprenyl)benzene-1,4-diol. S-Adenosyl-L-methionine + 2-Methoxy-6-all-trans-polyprenyl-1,4-benzoquinol <=> S-Adenosyl-L-homocysteine + 5-Methoxy-2-methyl-3-(all-trans-polyprenyl)benzene-1,4-diol (R09737, EC 2.1.1.201). Catalysed by demethylmenaquinone methyltransferase / 2-methoxy-6-polyprenyl-1,4-benzoquinol methylase: SM116_15590.
* D-Fructose 6-phosphate => D-Mannose 6-phosphate. D-Mannose 6-phosphate <=> D-Fructose 6-phosphate (R00772, EC 5.3.1.8). Catalysed by mannose-6-phosphate isomerase: manA (SM116_07580).
* D-Glucose 1-phosphate => UDP-glucose. UTP + D-Glucose 1-phosphate <=> Diphosphate + UDP-glucose (R00289, EC 2.7.7.9). Catalysed by UTP--glucose-1-phosphate uridylyltransferase: galU (SM116_13085).
* UDP-glucose => UDP-glucuronate. UDP-glucose + H2O + 2 NAD+ <=> UDP-glucuronate + 2 NADH + 2 H+ (R00286, EC 1.1.1.22). Catalysed by UDPglucose 6-dehydrogenase: SM116_05805.
* L-Gulonate => L-Gulono-1,4-lactone. L-Gulono-1,4-lactone + H2O <=> L-Gulonate (R02933, EC 3.1.1.17). Catalysed by gluconolactonase: SM116_06495.
* 2-Oxo-3-hydroxy-4-phosphobutanoate <=> O-Phospho-4-hydroxy-L-threonine. O-Phospho-4-hydroxy-L-threonine + 2-Oxoglutarate <=> 2-Oxo-3-hydroxy-4-phosphobutanoate + L-Glutamate (R05085, EC 2.6.1.52). Catalysed by phosphoserine aminotransferase: serC (SM116_13680).
* Pyridoxine phosphate => Pyridoxal phosphate. Pyridoxine phosphate + Oxygen <=> Hydrogen peroxide + Pyridoxal phosphate (R00278, EC 1.4.3.5). Catalysed by pyridoxamine 5'-phosphate oxidase: SM116_09180.
* (2R)-O-Phospho-3-sulfolactate => (2R)-3-Sulfolactate. (2R)-O-Phospho-3-sulfolactate + H2O <=> (2R)-3-Sulfolactate + Orthophosphate (R05789, EC 3.1.3.71). Catalysed by 2-phosphosulfolactate phosphatase: SM116_04265.
* 3-Sulfopyruvate => Sulfoacetaldehyde. 3-Sulfopyruvate <=> Sulfoacetaldehyde + CO2 (R05774, EC 4.1.1.79). Catalysed by sulfopyruvate decarboxylase subunit beta: SM116_18295.
* 3-Aminopropanal => beta-Alanine. 3-Aminopropanal + NAD+ + H2O <=> beta-Alanine + NADH + H+ (R00904, EC 1.2.1.3). Catalysed by aldehyde dehydrogenase (NAD+): SM116_02100, SM116_13545.
* L-Glutamate => gamma-L-Glutamyl-L-cysteine. ATP + L-Glutamate + L-Cysteine <=> ADP + Orthophosphate + gamma-L-Glutamyl-L-cysteine (R00894, EC 6.3.2.2). Catalysed by glutamate---cysteine ligase: SM116_18250.
* D-Ribose 5-phosphate + D-Glyceraldehyde 3-phosphate + L-Glutamine => Pyridoxal phosphate. D-Ribose 5-phosphate + D-Glyceraldehyde 3-phosphate + L-Glutamine <=> Pyridoxal phosphate + L-Glutamate + 3 H2O + Orthophosphate (R10089, EC 4.3.3.6). Catalysed by pyridoxal 5'-phosphate synthase pdxS subunit: pdxS (SM116_09460); pyridoxal 5'-phosphate synthase pdxT subunit: pdxT (SM116_09465).
* Chorismate => 4-Amino-4-deoxychorismate. Chorismate + L-Glutamine <=> 4-Amino-4-deoxychorismate + L-Glutamate (R01716, EC 2.6.1.85). Catalysed by para-aminobenzoate synthetase component II: SM116_01245; para-aminobenzoate synthetase: SM116_08875.
* 4-Amino-4-deoxychorismate => 4-Aminobenzoate. 4-Amino-4-deoxychorismate <=> 4-Aminobenzoate + Pyruvate (R05553, EC 4.1.3.38). Catalysed by 4-amino-4-deoxychorismate lyase: SM116_13995.
* Phylloquinone => Phylloquinol. Phylloquinone + NADH + H+ <=> Phylloquinol + NAD+ (R03816, EC 1.6.5.2). Catalysed by NAD(P)H dehydrogenase (quinone): SM116_14275.
* Heme => Heme O. Heme + H2O + trans,trans-Farnesyl diphosphate <=> Heme O + Diphosphate (R07411, EC 2.5.1.141). Catalysed by heme o synthase: SM116_10200.
* Heme O => Heme A. Heme O + H2O + 2 Acceptor <=> Heme A + 2 Reduced acceptor (R07412, EC 1.17.99.9). Catalysed by heme a synthase: SM116_10180.
* GTP => 7,8-Dihydroneopterin 3'-triphosphate. GTP + H2O <=> 7,8-Dihydroneopterin 3'-triphosphate + Formate (R00424, EC 3.5.4.16). Catalysed by GTP cyclohydrolase IA: folE (SM116_00385), folE (SM116_13735).
* Menaquinone => Menaquinol. Menaquinone + H+ + NADH <=> Menaquinol + NAD+ (R02964, EC 1.6.5.2). Catalysed by NAD(P)H dehydrogenase (quinone): SM116_14275.
* NAD+ => NADP+. ATP + NAD+ <=> ADP + NADP+ (R00104, EC 2.7.1.23). Catalysed by NAD+ kinase: SM116_07290.
* Dihydrofolate <=> Folate. Dihydrofolate + NAD+ <=> Folate + NADH + H+ (R02235, EC 1.5.1.3). Catalysed by dihydrofolate reductase: SM116_13360.
* Folate => Tetrahydrofolate. Tetrahydrofolate + 2 NAD+ <=> Folate + 2 NADH + 2 H+ (R00937, EC 1.5.1.3). Catalysed by dihydrofolate reductase: SM116_13360.
* Tetrahydrofolate <=> THF-L-glutamate. ATP + Tetrahydrofolate + L-Glutamate <=> ADP + Orthophosphate + THF-L-glutamate (R00942, EC 6.3.2.17). Catalysed by dihydrofolate synthase / folylpolyglutamate synthase: SM116_08340.
* Folate => Tetrahydrofolate. Tetrahydrofolate + 2 NADP+ <=> Folate + 2 NADPH + 2 H+ (R00940, EC 1.5.1.3). Catalysed by dihydrofolate reductase: SM116_13360.
* Dihydrofolate <=> Folate. Dihydrofolate + NADP+ <=> Folate + NADPH + H+ (R02236, EC 1.5.1.3). Catalysed by dihydrofolate reductase: SM116_13360.
* Enzyme N6-(dihydrolipoyl)lysine <=> Enzyme N6-(lipoyl)lysine. Enzyme N6-(dihydrolipoyl)lysine + NAD+ <=> Enzyme N6-(lipoyl)lysine + NADH + H+ (R07618, EC 1.8.1.4). Catalysed by dihydrolipoyl dehydrogenase: lpdA (SM116_07710), lpdA (SM116_09225).
* Pyridoxal <=> Pyridoxal phosphate. ATP + Pyridoxal <=> ADP + Pyridoxal phosphate (R00174, EC 2.7.1.35). Catalysed by pyridoxine kinase: pdxY (SM116_09450).
* L-Methionine => S-Adenosyl-L-methionine. Orthophosphate + Diphosphate + S-Adenosyl-L-methionine <=> ATP + L-Methionine + H2O (R00177, EC 2.5.1.6). Catalysed by S-adenosylmethionine synthetase: metK (SM116_09690).
* Nicotinamide => Nicotinate. Nicotinamide + H2O <=> Nicotinate + Ammonia (R01268, EC 3.5.1.19). Catalysed by nicotinamidase/pyrazinamidase: SM116_14045.
* Nicotinate => Nicotinate D-ribonucleotide. Nicotinate D-ribonucleotide + Diphosphate + ADP + Orthophosphate <=> Nicotinate + 5-Phospho-alpha-D-ribose 1-diphosphate + ATP + H2O + H+ (R01724, EC 6.3.4.21). Catalysed by nicotinate phosphoribosyltransferase: SM116_11535.
* Pyridoxine <=> Pyridoxine phosphate. ATP + Pyridoxine <=> ADP + Pyridoxine phosphate (R01909, EC 2.7.1.35). Catalysed by pyridoxine kinase: pdxY.
* L-Cysteine => [Enzyme]-S-sulfanylcysteine. [Enzyme]-cysteine + L-Cysteine <=> [Enzyme]-S-sulfanylcysteine + L-Alanine (R07460, EC 2.8.1.7). Catalysed by cysteine desulfurase: SM116_10390, SM116_11905.
* Octanoic acid => [Lipoyl-carrier protein E2]-N6-octanoyl-L-lysine. ATP + Octanoic acid + Lipoyl-carrier protein E2 <=> [Lipoyl-carrier protein E2]-N6-octanoyl-L-lysine + AMP + Diphosphate (R12429, EC 6.3.1.20). Catalysed by lipoate---protein ligase: SM116_03865.
* 7,8-Dihydrobiopterin => Tetrahydrobiopterin. Tetrahydrobiopterin + NADP+ <=> 7,8-Dihydrobiopterin + NADPH + H+ (R11765, EC 1.5.1.3). Catalysed by dihydrofolate reductase: SM116_13360.
* THF-polyglutamate <=> THF-polyglutamate. ATP + THF-polyglutamate(n) + L-Glutamate <=> ADP + Orthophosphate + THF-polyglutamate(n+1) (R04241, EC 6.3.2.17). Catalysed by dihydrofolate synthase / folylpolyglutamate synthase: SM116_08340.

[Modules complete in this genome]
* Adenine ribonucleotide biosynthesis, IMP => ADP,ATP (M00049)
* Pyrimidine ribonucleotide biosynthesis, UMP => UDP/UTP,CDP/CTP (M00052)
* C1-unit interconversion, prokaryotes (M00140)
* NAD biosynthesis, aspartate => quinolinate => NAD (M00115)
* Coenzyme A biosynthesis, pantothenate => CoA (M00120)
* Lipoic acid biosynthesis, plants and bacteria, octanoyl-ACP => dihydrolipoyl-E2/H (M00881)
* Pyridoxal phosphate biosynthesis, R5P + glyceraldehyde-3P + glutamine => pyridoxal-P (M00916)
